One subsystem of KBase model GCF_000163895.2, a genome-scale metabolic model of Filifactor alocis ATCC 35896: 6 reactions and 2 genes.
The model file names no subsystems; reactions are grouped by the subsystem or pathway that their identifiers have in BiGG, VMH, KEGG or MetaCyc, so a group may be only a fragment of its pathway.

1. N6-Acetyl-LL-2,6-diaminoheptanedioate amidohydrolase, EC 3.5.1.47
   H2O + N-acetyl-LL-2,6-diaminopimelate ⇌ Acetate + LL-2,6-Diaminopimelate  (cytosol)
   Genes: HMPREF0389_RS04400

2. rxn03012, EC 3.5.99.-
   L-2-Amino-6-oxopimelate → H2O + H+ + tetrahydrodipicolinate  (cytosol)

3. UDP-N-acetylmuramoyl-L-alanyl-D-glutamate:(L)-meso-2,6-diaminoheptanedioate gamma-ligase (ADP-forming), EC 6.3.2.13
   ATP + meso-2,6-Diaminopimelate + UDP-N-acetylmuramoyl-L-alanyl-D-glutamate → ADP + Phosphate + H+ + UDP-N-acetylmuramoyl-L-alanyl-D-gamma-glutamyl-meso-2-6-diaminopimelate  (cytosol)
   Genes: HMPREF0389_RS05300

4. UDP-N-acetylmuramoyl-L-alanyl-D-glutamyl-meso-2,6-diaminoheptanedioate:D-alanyl-D-alanine ligase(ADP-forming), EC 6.3.2.10, 6.3.2.15
   ATP + Ala-Ala + UDP-N-acetylmuramoyl-L-alanyl-D-gamma-glutamyl-meso-2-6-diaminopimelate → ADP + Phosphate + H+ + UDP-N-acetylmuramoyl-L-alanyl-D-glutamyl-6-carboxy-L-lysyl-D-alanyl- D-alanine  (cytosol)

5. 2,3,4,5-Tetrahydrodipicolinate:NADP+ oxidoreductase, EC 1.3.1.26
   NADPH + H+ + Dihydrodipicolinate → NADP + tetrahydrodipicolinate  (cytosol)

6. meso-2,6-diaminoheptanedioate carboxy-lyase (L-lysine-forming), EC 4.1.1.20
   H+ + meso-2,6-Diaminopimelate → CO2 + L-Lysine  (cytosol)

Subsystem: Lysine biosynthesis